Pathway: Folate transport and metabolism - Sinorhizobium meliloti Rm41
KEGG pathway smi04981
Organism: Sinorhizobium meliloti Rm41 (Prokaryotes > Bacteria > Alphaproteobacteria > Sinorhizobium)
Projected from a reference pathway through KEGG orthologs, so not all of it need apply to this organism.
Class: Organismal Systems > Digestive system

## Genes
BN406_02615: 5-formyltetrahydrofolate cyclo-ligase [K01934; EC 6.3.3.2]
BN406_03210: hypothetical protein [K01934; EC 6.3.3.2]
folA (BN406_01948): dihydrofolate reductase [K00287; EC 1.5.1.3]
glyA1 (BN406_00943): Serine hydroxymethyltransferase 1 [K00600; EC 2.1.2.1]
thyA (BN406_01950): thymidylate synthase [K00560; EC 2.1.1.45]
BN406_01701: methionine synthase I [K00548; EC 2.1.1.13]
BN406_01716: methyltetrahydrofolate:corrinoid/iron-sulfur protein methyltransferase [K00548; EC 2.1.1.13]
metH (BN406_02836): Methionine synthase [K00548; EC 2.1.1.13]
